One subsystem of AGORA2 Salmonella enterica subsp enterica serovar Mbandaka str 2009K 0807, a genome-scale metabolic model of Salmonella enterica subsp enterica serovar Mbandaka str 2009K 0807, version 2.01: 19 reactions and 24 genes.

- 5-amino-1-(5-phospho-D-ribosyl)imidazole-4-carboxylate + H+ -> 5-amino-1-(5-phospho-D-ribosyl)imidazole + CO2 in the cytosol. 5aizc decarboxylase (EC 4.1.1.21), encoded by (SEEM1958_RS17515 and SEEM1958_RS17520) or SEEM1958_RS17520 or SEEM1958_RS17515.
- 5-Hydroxyisourate + H2O <-> 5-Hydroxy-2-oxo-4-ureido-2,5-dihydro-1H-imidazole-5-carboxylate + H+ in the cytosol. 5-Hydroxyisourate amidohydrolase, encoded by WP_023217945.1 or SEEM1958_RS14785 or WP_023219170.1.
- Adenosine + H2O + H+ -> Inosine + Ammonium in the cytosol. Adenosine Deaminase (EC 3.5.4.4), encoded by SEEM1958_RS13205 or WP_023219124.1.
- Inosine + phosphate <-> Hypoxanthine + alpha-D-Ribose 1-phosphate in the cytosol. Purine-Nucleoside Phosphorylase (Inosine) (EC 2.4.2.1, 2.4.2.15), encoded by SEEM1958_RS20555 or SEEM1958_RS07495 or (WP_000224865.1 or WP_001119748.1).
- Deoxyinosine + phosphate <-> 2-Deoxy-D-ribose 1-phosphate + Hypoxanthine in the cytosol. Purine-Nucleoside Phosphorylase (Deoxyinosine) (EC 2.4.2.1, 2.4.2.4), encoded by SEEM1958_RS20555 or SEEM1958_RS07495 or (WP_001119748.1 or WP_000224865.1).
- 2-deoxyadenosine + phosphate <-> 2-Deoxy-D-ribose 1-phosphate + Adenine in the cytosol. Purine-Nucleoside Phosphorylase (Deoxyadenosine) (EC 2.4.2.1), encoded by SEEM1958_RS20555 or SEEM1958_RS07495 or (WP_001119748.1 or WP_000224865.1).
- Deoxyguanosine + phosphate <-> 2-Deoxy-D-ribose 1-phosphate + Guanine in the cytosol. Purine-Nucleoside Phosphorylase (Deoxyguanosine) (EC 2.4.2.1, 2.4.2.4), encoded by SEEM1958_RS20555 or SEEM1958_RS07495 or (WP_001119748.1 or WP_000224865.1).
- Guanine + H2O + H+ -> Ammonium + Xanthine in the cytosol. Guanine Deaminase (EC 3.5.4.3), encoded by WP_023219124.1 or SEEM1958_RS13205.
- Diphosphate + Xanthosine 5-phosphate <-> 5-Phospho-alpha-D-ribose 1-diphosphate + Xanthine in the cytosol. Xanthine phosphoribosyltransferase, reversible (EC 2.4.2.22, 2.4.2.8), encoded by SEEM1958_RS19520 or SEEM1958_RS18590 or WP_001292018.1.
- Guanosine + phosphate <-> Guanine + alpha-D-Ribose 1-phosphate in the cytosol. Purine-Nucleoside Phosphorylase (Guanosine) (EC 2.4.2.1, 2.4.2.15), encoded by SEEM1958_RS20555 or SEEM1958_RS07495 or (WP_000224865.1 or WP_001119748.1).
- Nebularine + phosphate <-> Purine + alpha-D-Ribose 1-phosphate in the cytosol. Purine nucleoside:orthophosphate ribosyltransferase, encoded by WP_000224865.1 or WP_001119748.1.
- Adenosine + H2O -> Adenine + D-ribose in the cytosol. adenosine hydrolase (EC 3.2.2.8), encoded by SEEM1958_RS20155.
- Allantoin + H2O -> allantoate + H+ in the cytosol. allantoinase (EC 3.5.2.5), encoded by SEEM1958_RS17570.
- allantoate + H2O <-> (-)-Ureidoglycolate + Urea in the cytosol. Allantoate amidinohydrolase (EC 3.5.3.4), encoded by WP_023201461.1.
- H2O + Ureidoglycine <-> Ammonium + (-)-Ureidoglycolate in the cytosol. Ureidoglycine aminohydrolase (EC 3.5.3.26), encoded by WP_076031819.1.
- NAD+ + (-)-Ureidoglycolate -> H+ + NADH + Oxalureate in the cytosol. ureidoglycolate dehydrogenase (EC 1.1.1.154), encoded by (SEEM1958_RS17545 or WP_000703937.1 or WP_000104231.1) or (WP_000104231.1 or SEEM1958_RS17545 or WP_000703937.1).
- NADP+ + (-)-Ureidoglycolate <-> H+ + NADPH + Oxalureate in the cytosol. (S)-urdglyc[c]:nad[c]P+ oxidoreductase (EC 1.1.1.154), encoded by (SEEM1958_RS17545 or WP_000703937.1 or WP_000104231.1) or (WP_000703937.1 or SEEM1958_RS17545 or WP_000104231.1).
- allantoate + H2O + 2 H+ -> CO2 + Ammonium + Ureidoglycine in the cytosol. allantoate amidinohydrolase decarboxylating (EC 3.5.3.9), encoded by WP_076031819.1.
- H2O + IMP -> Inosine + phosphate in the cytosol. 5-Nucleotidase (IMP) (EC 3.1.3.5, 3.1.3.99), encoded by SEEM1958_RS20245 or SEEM1958_RS23320 or SEEM1958_RS17710.

Genes: SEEM1958_RS17515, SEEM1958_RS17520, WP_023217945.1, SEEM1958_RS14785, WP_023219170.1, SEEM1958_RS13205, WP_023219124.1, SEEM1958_RS20155, WP_023201461.1, WP_076031819.1, SEEM1958_RS17570, SEEM1958_RS20245, SEEM1958_RS23320, SEEM1958_RS17710, WP_000224865.1, WP_001119748.1, SEEM1958_RS20555, SEEM1958_RS07495, SEEM1958_RS17545, WP_000703937.1, WP_000104231.1, SEEM1958_RS19520, SEEM1958_RS18590, WP_001292018.1

Subsystem: Purine catabolism